Nucleotides and nucleic acids in an organism or community that the file does not name
Subsystem of GCF_022693545.1 (pascalaldo/bigg_models_data), a genome-scale metabolic model of an organism or community that the file does not name. It holds 7 reactions and 3 genes.
The model file names no subsystems; reactions are grouped by the subsystem or pathway that their identifiers have in BiGG, VMH, KEGG or MetaCyc, so a group may be only a fragment of its pathway.

- ATP + Deoxycytidine → ADP + DCMP + H+ in the cytosol. Deoxycytidine kinase (EC 2.7.1.145, 2.7.1.213, 2.7.1.74), encoded by CLOINNGCF_022693545_02055. Rhea 46040, 46041; KEGG R01666; MetaNetX MNXR95433.
- GTP + NAD+ → GDP + H+ + NADP+ in the cytosol. NAD kinase  GTP (EC 2.7.1.23), encoded by CLOINNGCF_022693545_00835. MetaNetX MNXR101883.
- DATP + NAD+ → DADP + H+ + NADP+ in the cytosol. NAD kinase  dATP (EC 2.7.1.23), encoded by CLOINNGCF_022693545_00835. MetaNetX MNXR101884.
- DGTP + NAD+ → DGDP + H+ + NADP+ in the cytosol. NAD kinase  dGTP (EC 2.7.1.23), encoded by CLOINNGCF_022693545_00835. MetaNetX MNXR101885.
- DCTP + NAD+ → DCDP + H+ + NADP+ in the cytosol. NAD kinase  dCTP (EC 2.7.1.23), encoded by CLOINNGCF_022693545_00835. MetaNetX MNXR101886.
- DTTP + NAD+ → DTDP + H+ + NADP+ in the cytosol. NAD kinase  dTTP (EC 2.7.1.23), encoded by CLOINNGCF_022693545_00835. MetaNetX MNXR101887.
- ATP + 2-(Formamido)-N1-(5-phospho-D-ribosyl)acetamidine → ADP + 5-amino-1-(5-phospho-D-ribosyl)imidazole + H+ + Phosphate in the cytosol. Phosphoribosylaminoimidazole synthetase (EC 6.3.3.1), encoded by CLOINNGCF_022693545_01080. Rhea 23032, 23033; MetaNetX MNXR138720.